Cardiolipin Biosynthesis CL(i-16:0/i-16:0/i-17:0/i-21:0) (PW467602)

Organism: Homo sapiens
Category: Metabolic

Description:
Cardiolipin (CL) is an important component of the inner mitochondrial membrane where it constitutes about 20% of the total lipid composition. It is essential for the optimal function of numerous enzymes that are involved in mitochondrial energy metabolism (Wikipedia). Cardiolipin biosynthesis occurs mainly in the mitochondria, but there also exists an alternative synthesis route for CDP-diacylglycerol that takes place in the endoplasmic reticulum. This second route may supplement this pathway. All membrane-localized enzymes are coloured dark green in the image. First, dihydroxyacetone phosphate (or glycerone phosphate) from glycolysis is used by the cytosolic enzyme glycerol-3-phosphate dehydrogenase [NAD(+)] to synthesize sn-glycerol 3-phosphate. Second, the mitochondrial outer membrane enzyme glycerol-3-phosphate acyltransferase esterifies an acyl-group to the sn-1 position of sn-glycerol 3-phosphate to form 1-acyl-sn-glycerol 3-phosphate (lysophosphatidic acid or LPA). Third, the enzyme 1-acyl-sn-glycerol-3-phosphate acyltransferase converts LPA into phosphatidic acid (PA or 1,2-diacyl-sn-glycerol 3-phosphate) by esterifying an acyl-group to the sn-2 position of the glycerol backbone. PA is then transferred to the inner mitochondrial membrane to continue cardiolipin synthesis. Fourth, magnesium-dependent phosphatidate cytidylyltransferase catalyzes the conversion of PA into CDP-diacylglycerol. Fifth, CDP-diacylglycerol--glycerol-3-phosphate 3-phosphatidyltransferase synthesizes phosphatidylglycerophosphate (PGP). Sixth, phosphatidylglycerophosphatase and protein-tyrosine phosphatase dephosphorylates PGP to form phosphatidylglycerol (PG). Last, cardiolipin synthase catalyzes the synthesis of cardiolipin by transferring a phosphatidyl group from a second CDP-diacylglycerol to PG. It requires a divalent metal cation cofactor.

Reactions among these elements:
1. Dihydroxyacetone phosphate + NADH => Glycerol 3-phosphate + NAD; catalyst: Glycerol-3-phosphate dehydrogenase [NAD(+)], cytoplasmic (GPD1)

Proteins:
Glycerol-3-phosphate dehydrogenase [NAD(+)], cytoplasmic (GPD1, P21695); 1-Acyl-sn-glycerol-3-phosphate acyltransferase epsilon (AGPAT5, Q9NUQ2); Phosphatidate cytidylyltransferase 2 (CDS2, O95674); CDP-diacylglycerol--glycerol-3-phosphate 3-phosphatidyltransferase, mitochondrial (PGS1, Q32NB8); Phosphatidylglycerophosphatase and protein-tyrosine phosphatase 1 (PTPMT1, Q8WUK0); Cardiolipin synthase (CRLS1, Q9UJA2); Glycerol-3-phosphate acyltransferase

Genes in the diagram:
GPAM

Metabolites:
CDP-DG(i-16:0/i-16:0); CDP-DG(i-17:0/i-21:0); Coenzyme A; Cytidine monophosphate; Cytidine triphosphate; Dihydroxyacetone phosphate; Glycerol 3-phosphate; Hydrogen Ion; Isohexadecanoyl-CoA; NAD; NADH; PG(16:0/16:0); Phosphate; Pyrophosphate; Water

References:
PMID 16678169, PMID 21173190, PMID 22409430, PMID 18238778, PMID 16460752